Cardiolipin Biosynthesis CL(22:5(4Z,7Z,10Z,13Z,16Z)/22:5(4Z,7Z,10Z,13Z,16Z)/16:0/22:6(4Z,7Z,10Z,13Z,16Z,19Z)) (SMP0340665)

Organism: Mus musculus
Category: Metabolite Pathway / Metabolic

Description:
Cardiolipin (CL) is an important component of the inner mitochondrial membrane where it constitutes about 20% of the total lipid composition. It is essential for the optimal function of numerous enzymes that are involved in mitochondrial energy metabolism (Wikipedia). Cardiolipin biosynthesis occurs mainly in the mitochondria, but there also exists an alternative synthesis route for CDP-diacylglycerol that takes place in the endoplasmic reticulum. This second route may supplement this pathway. All membrane-localized enzymes are coloured dark green in the image. First, dihydroxyacetone phosphate (or glycerone phosphate) from glycolysis is used by the cytosolic enzyme glycerol-3-phosphate dehydrogenase [NAD(+)] to synthesize sn-glycerol 3-phosphate. Second, the mitochondrial outer membrane enzyme glycerol-3-phosphate acyltransferase esterifies an acyl-group to the sn-1 position of sn-glycerol 3-phosphate to form 1-acyl-sn-glycerol 3-phosphate (lysophosphatidic acid or LPA). Third, the enzyme 1-acyl-sn-glycerol-3-phosphate acyltransferase converts LPA into phosphatidic acid (PA or 1,2-diacyl-sn-glycerol 3-phosphate) by esterifying an acyl-group to the sn-2 position of the glycerol backbone. PA is then transferred to the inner mitochondrial membrane to continue cardiolipin synthesis. Fourth, magnesium-dependent phosphatidate cytidylyltransferase catalyzes the conversion of PA into CDP-diacylglycerol. Fifth, CDP-diacylglycerol--glycerol-3-phosphate 3-phosphatidyltransferase synthesizes phosphatidylglycerophosphate (PGP). Sixth, phosphatidylglycerophosphatase and protein-tyrosine phosphatase dephosphorylates PGP to form phosphatidylglycerol (PG). Last, cardiolipin synthase catalyzes the synthesis of cardiolipin by transferring a phosphatidyl group from a second CDP-diacylglycerol to PG. It requires a divalent metal cation cofactor.

References:
PMID 3027100, PMID 3755721, PMID 3015943, PMID 1721057, PMID 16682971, PMID 16141072